D-Glutamine and D-glutamate metabolism in Streptococcus mutans serotype c (strain NN2025)
Subsystem of Path2Models BMID000000141910, a genome-scale metabolic model of Streptococcus mutans serotype c (strain NN2025). It holds 6 reactions and 15 genes.
The model assigns no subsystems; reactions are grouped by the KEGG pathway of their KEGG reaction, so a group may be only a fragment of its pathway. Arrows are two-way because the pipeline did not curate directions.

- H(+) + ADP + phosphate + UDP-N-acetylmuramoyl-L-alanyl-D-glutamate(4-) <-> UDP-N-acetylmuramoyl-L-alaninate(3-) + ATP + D-glutamate in the intracellular. UDP-N-acetylmuramoyl-L-alanine:D-glutamate ligase(ADP-forming) (EC 6.3.2.9), encoded by SmuNN2025_1424 or MetaCyc_GH9C_1481_MONOMER.
- L-glutamate <-> D-glutamate in the intracellular. glutamate racemase (EC 5.1.1.3), encoded by SmuNN2025_0403 or MetaCyc_GH9C_456_MONOMER.
- H(+) + UDP-N-acetylmuramoyl-L-alaninate(3-) + ADP + phosphate <-> ATP + L-alanine zwitterion + UDP-N-acetyl-alpha-D-muramate in the intracellular. UDP-N-acetylmuramate:L-alanine ligase (ADP-forming) (EC 6.3.2.8), encoded by SmuNN2025_0392 or MetaCyc_GH9C_445_MONOMER.
- H2O + L-glutamine zwitterion <-> NH4(+) + L-glutamate in the intracellular. L-Glutamine amidohydrolase (EC 1.4.1.13, 1.4.7.1, 3.5.1.2, 3.5.1.38, 4.3.3.6, 6.3.5.4, 6.3.5.5), encoded by SmuNN2025_1586 or MetaCyc_GH9C_1212_MONOMER or MetaCyc_GH9C_1213_MONOMER or MetaCyc_GH9C_1642_MONOMER or MetaCyc_GH9C_1643_MONOMER.
- H2O + NADP(+) + L-glutamate <-> H(+) + NH4(+) + 2-oxoglutarate + NADPH in the intracellular. L-Glutamate:NADP+ oxidoreductase (deaminating) (EC 1.4.1.13, 1.4.1.2, 1.4.1.3, 1.4.1.4), encoded by SmuNN2025_1111 or SmuNN2025_1584 or SmuNN2025_1585 or MetaCyc_GH9C_1168_MONOMER or MetaCyc_GH9C_1642_MONOMER or MetaCyc_GH9C_1643_MONOMER.
- H2O + NAD(+) + L-glutamate <-> H(+) + NADH(2-) + NH4(+) + 2-oxoglutarate in the intracellular. L-glutamate:NAD+ oxidoreductase (deaminating) (EC 1.4.1.2, 1.4.1.3, 1.4.1.4), encoded by SmuNN2025_1111 or SmuNN2025_1584 or SmuNN2025_1585.